One subsystem of Path2Models BMID000000140677, a genome-scale metabolic model of Nostoc azollae (strain 0708): 1 reaction and 3 genes.
The model assigns no subsystems; reactions are grouped by the KEGG pathway of their KEGG reaction, so a group may be only a fragment of its pathway. Arrows are two-way because the pipeline did not curate directions.

- H(+) + beta-D-glucose 6-phosphate(2-) + ADP <=> ATP + D-glucopyranose in the intracellular. ATP:D-glucose 6-phosphotransferase (EC 2.7.1.1, 2.7.1.2), encoded by Aazo_0771 or Aazo_1566 or Aazo_4056.

Genes: Aazo_0771, Aazo_1566, Aazo_4056

Subsystem: Butirosin and neomycin biosynthesis